Xylene degradation in Listeria monocytogenes serotype 1/2a (strain 10403S)
Subsystem of Path2Models BMID000000142411, a genome-scale metabolic model of Listeria monocytogenes serotype 1/2a (strain 10403S). It holds 3 reactions and 3 genes.
The model assigns no subsystems; reactions are grouped by the KEGG pathway of their KEGG reaction, so a group may be only a fragment of its pathway. Arrows are two-way because the pipeline did not curate directions.

- H(+) + NADH(2-) + acetyl-CoA(4-) <=> CoA + acetaldehyde + NAD(+) in the intracellular. acetaldehyde:NAD+ oxidoreductase (CoA-acetylating) (EC 1.2.1.10), encoded by LMRG_01332.
- H(+) + NADH(2-) + propionyl-CoA(4-) <=> CoA + NAD(+) + propanal in the intracellular. propanal:NAD+ oxidoreductase (CoA-acylating) (EC 1.2.1.10, 1.2.1.27), encoded by LMRG_00608.
- 2-Hydroxy-5-methyl-cis,cis-muconate <=> 5-methyl-2-oxo-3-hexene-1,6-dioate in the intracellular. 2-Hydroxy-5-methyl-cis,cis-muconate 2-Oxo-5-methyl-cis-muconate isomerase (EC 5.3.2.-), encoded by LMRG_02705.

Genes: LMRG_01332, LMRG_00608, LMRG_02705